Cardiolipin Biosynthesis CL(18:1(9Z)/22:5(4Z,7Z,10Z,13Z,16Z)/22:5(4Z,7Z,10Z,13Z,16Z)/18:4(6Z,9Z,12Z,15Z)) (SMP0293503, PW299129)

Organism: Mus musculus
Category: Metabolite Pathway / Metabolic
Propagated by homology from PW217748

Reactions among these elements
1. Dihydroxyacetone phosphate + NADH => Glycerol 3-phosphate + NAD; catalysed by Glycerol-3-phosphate dehydrogenase [NAD(+)], cytoplasmic (Gpd1)
2. Oleoyl-CoA + Glycerol 3-phosphate => Coenzyme A + LysoPA(18:1(9Z)/0:0); catalysed by Glycerol-3-phosphate acyltransferase (Gpam), glycerol-3-phosphate acyltransferase
3. LysoPA(18:1(9Z)/0:0) + Osbondoyl-CoA => PA(18:1(9Z)/22:5(4Z,7Z,10Z,13Z,16Z)) + Coenzyme A; catalysed by 1-Acyl-sn-glycerol-3-phosphate acyltransferase epsilon (Agpat5)
4. Cytidine triphosphate + PA(18:1(9Z)/22:5(4Z,7Z,10Z,13Z,16Z)) => Pyrophosphate + CDP-DG(18:1(9Z)/22:5(4Z,7Z,10Z,13Z,16Z)); catalysed by Phosphatidate cytidylyltransferase 2 (Cds2)
5. CDP-DG(18:1(9Z)/22:5(4Z,7Z,10Z,13Z,16Z)) + Glycerol 3-phosphate => PGP(18:1(9Z)/22:5(4Z,7Z,10Z,13Z,16Z)) + Cytidine monophosphate; catalysed by CDP-diacylglycerol--glycerol-3-phosphate 3-phosphatidyltransferase, mitochondrial (Pgs1)

Proteins
Glycerol-3-phosphate dehydrogenase [NAD(+)], cytoplasmic (Gpd1, P13707); Glycerol-3-phosphate dehydrogenase [NAD(+)], cytoplasmic (Gpd1, Q5DTS5); 1-Acyl-sn-glycerol-3-phosphate acyltransferase epsilon (Agpat5, Q9D1E8); 1-acyl-sn-glycerol-3-phosphate acyltransferase epsilon (Agpat5, Q8CGN6); Phosphatidate cytidylyltransferase 2 (Cds2, Q99L43); Phosphatidate cytidylyltransferase 2 (Cds2, Q6NSU1); CDP-diacylglycerol--glycerol-3-phosphate 3-phosphatidyltransferase, mitochondrial (Pgs1, Q8BHF7); CDP-diacylglycerol--glycerol-3-phosphate 3-phosphatidyltransferase, mitochondrial (Pgs1, Q8R4R7); Phosphatidylglycerophosphatase and protein-tyrosine phosphatase 1 (Ptpmt1, Q66GT5); Phosphatidylglycerophosphatase and protein-tyrosine phosphatase 1 (Ptpmt1, Q9D622); Glycerol-3-phosphate acyltransferase; Cardiolipin synthase

Genes in the diagram
Gpam, Crls1

Metabolites
CDP-DG(18:1(9Z)/22:5(4Z,7Z,10Z,13Z,16Z)); Coenzyme A; Cytidine monophosphate; Cytidine triphosphate; Dihydroxyacetone phosphate; Glycerol 3-phosphate; Hydrogen Ion; LysoPA(18:1(9Z)/0:0); NAD; NADH; Oleoyl-CoA; Osbondoyl-CoA; PA(18:1(9Z)/22:5(4Z,7Z,10Z,13Z,16Z)); PG(16:0/16:0); PGP(18:1(9Z)/22:5(4Z,7Z,10Z,13Z,16Z)); Phosphate; Pyrophosphate; Water

Description
Cardiolipin (CL) is an important component of the inner mitochondrial membrane where it constitutes about 20% of the total lipid composition. It is essential for the optimal function of numerous enzymes that are involved in mitochondrial energy metabolism (Wikipedia). Cardiolipin biosynthesis occurs mainly in the mitochondria, but there also exists an alternative synthesis route for CDP-diacylglycerol that takes place in the endoplasmic reticulum. This second route may supplement this pathway. All membrane-localized enzymes are coloured dark green in the image. First, dihydroxyacetone phosphate (or glycerone phosphate) from glycolysis is used by the cytosolic enzyme glycerol-3-phosphate dehydrogenase [NAD(+)] to synthesize sn-glycerol 3-phosphate. Second, the mitochondrial outer membrane enzyme glycerol-3-phosphate acyltransferase esterifies an acyl-group to the sn-1 position of sn-glycerol 3-phosphate to form 1-acyl-sn-glycerol 3-phosphate (lysophosphatidic acid or LPA). Third, the enzyme 1-acyl-sn-glycerol-3-phosphate acyltransferase converts LPA into phosphatidic acid (PA or 1,2-diacyl-sn-glycerol 3-phosphate) by esterifying an acyl-group to the sn-2 position of the glycerol backbone. PA is then transferred to the inner mitochondrial membrane to continue cardiolipin synthesis. Fourth, magnesium-dependent phosphatidate cytidylyltransferase catalyzes the conversion of PA into CDP-diacylglycerol. Fifth, CDP-diacylglycerol--glycerol-3-phosphate 3-phosphatidyltransferase synthesizes phosphatidylglycerophosphate (PGP). Sixth, phosphatidylglycerophosphatase and protein-tyrosine phosphatase dephosphorylates PGP to form phosphatidylglycerol (PG). Last, cardiolipin synthase catalyzes the synthesis of cardiolipin by transferring a phosphatidyl group from a second CDP-diacylglycerol to PG. It requires a divalent metal cation cofactor.

References
PMID 3027100, PMID 3755721, PMID 3015943, PMID 1721057, PMID 16682971, PMID 16141072